Arginine and proline metabolism in Streptococcus salivarius (metagenomic species pangenome msp_0380)
Subsystem of Gut microbiome atlas model msp_0380, a genome-scale metabolic model of Streptococcus salivarius (metagenomic species pangenome msp_0380). It holds 28 reactions.
The model file names no subsystems; reactions are grouped by the subsystem or pathway that their identifiers have in BiGG, VMH, KEGG or MetaCyc, so a group may be only a fragment of its pathway.

1. L-Arginine amidinohydrolase, EC 3.5.3.1
   H2O + L-Arginine => Ornithine + Urea  (cytosol)

2. L-Ornithine carboxy-lyase, EC 4.1.1.17
   Ornithine + H+ => CO2 + Putrescine  (cytosol)

3. Acetyl-CoA:alkane-alpha,omega-diamine N-acetyltransferase, EC 2.3.1.57
   Acetyl-CoA + Putrescine => CoA + H+ + N-Acetylputrescine  (cytosol)

4. putrescine:2-oxoglutarate aminotransferase, EC 2.6.1.29, 2.6.1.82
   2-Oxoglutarate + Putrescine <=> L-Glutamate + 4-Aminobutanal  (cytosol)

5. Acetyl-CoA:L-glutamate N-acetyltransferase, EC 2.3.1.1
   Acetyl-CoA + L-Glutamate => CoA + H+ + N-Acetyl-L-glutamate  (cytosol)

6. N2-Acetyl-L-ornithine:L-glutamate N-acetyltransferase, EC 2.3.1.35
   L-Glutamate + N-Acetylornithine <=> Ornithine + N-Acetyl-L-glutamate  (cytosol)

7. L-Ornithine ammonia-lyase(cyclizing), EC 4.3.1.12
   Ornithine => NH3 + H+ + L-Proline  (cytosol)

8. L-proline:NAD+ 2-oxidoreductase, EC 1.5.1.1
   NAD + L-Proline <=> NADH + H+ + 1-Pyrroline-2-carboxylate  (cytosol)

9. L-proline:NADP+ 2-oxidoreductase, EC 1.5.1.1
   NADP + L-Proline <=> NADPH + H+ + 1-Pyrroline-2-carboxylate  (cytosol)

10. L-Proline:NAD+ 5-oxidoreductase, EC 1.5.1.2
   NAD + L-Proline <=> NADH + H+ + 1-Pyrroline-5-carboxylate  (cytosol)

11. L-Proline:NADP+ 5-oxidoreductase, EC 1.5.1.2
   NADP + L-Proline <=> NADPH + H+ + 1-Pyrroline-5-carboxylate  (cytosol)

12. L-Proline racemase, EC 5.1.1.4
   L-Proline <=> D-Proline  (cytosol)

13. 5-Aminopentanoate:lipoate oxidoreductase (cyclizing), EC 1.4.1.12, 1.21.4.1
   H+ + D-Proline + Dihydrolipoate => 5-Aminopentanoate + Lipoate  (cytosol)

14. Carbamoyl-phosphate:L-ornithine carbamoyltransferase, EC 2.1.3.3
   Ornithine + Carbamoylphosphate => Phosphate + 2 H+ + Citrulline  (cytosol)

15. ATP:N-acetyl-L-glutamate 5-phosphotransferase, EC 2.7.2.8
   ATP + H+ + N-Acetyl-L-glutamate <=> ADP + n-acetylglutamyl-phosphate  (cytosol)

16. N-Acetyl-L-glutamate-5-semialdehyde:NADP+ 5-oxidoreductase, EC 1.2.1.38
   NADP + Phosphate + 2-Acetamido-5-oxopentanoate <=> NADPH + n-acetylglutamyl-phosphate  (cytosol)

17. N2-Acetyl-L-ornithine:2-oxoglutarate aminotransferase, EC 2.6.1.11
   2-Oxoglutarate + N-Acetylornithine <=> L-Glutamate + 2-Acetamido-5-oxopentanoate  (cytosol)

18. 4-Aminobutyraldehyde:NAD+ oxidoreductase, EC 1.2.1.3
   H2O + NADP + 4-Aminobutanal => NADPH + 2 H+ + GABA  (cytosol)

19. 4-aminobutanal:NAD+ 1-oxidoreductase, EC 1.2.1.19, 1.2.1.3
   H2O + NAD + 4-Aminobutanal => NADH + 2 H+ + GABA  (cytosol)

20. L-Arginine carboxy-lyase, EC 4.1.1.19
   L-Arginine + H+ => CO2 + Agmatine  (cytosol)

21. N-Carbamoylputrescine amidohydrolase, EC 3.5.1.53
   H2O + 2 H+ + N-Carbamoylputrescine => CO2 + NH3 + Putrescine  (cytosol)

22. Creatinine amidohydrolase, EC 3.5.2.10
   H2O + Creatinine => Creatine  (cytosol)

23. N-Methylimidazolidine-2,4-dione amidohydrolase (ATP-hydrolysing), EC 3.5.2.14
   2 H2O + ATP + N-Methylhydantoin => ADP + Phosphate + 2 H+ + N-Carbamoylsarcosine  (cytosol)

24. trans-4-Hydroxy-L-proline:NAD+ 5-oxidoreductase, EC 1.5.1.2, 1.5.1.12
   NAD + trans-4-Hydroxy-L-proline <=> NADH + H+ + 3-Hydroxy-L-1-pyrroline-5-carboxylate  (cytosol)

25. trans-4-Hydroxy-L-proline:NADP+ 5-oxidoreductase, EC 1.5.1.2, 1.5.1.12
   NADP + trans-4-Hydroxy-L-proline <=> NADPH + H+ + 3-Hydroxy-L-1-pyrroline-5-carboxylate  (cytosol)

26. trans-L-3-Hydroxyproline hydro-lyase, EC 4.2.1.77
   trans-L-3-Hydroxyproline => H2O + 1-Pyrroline-2-carboxylate  (cytosol)

27. N4-Acetylaminobutanal:NAD+ oxidoreductase, EC 1.2.1.3
   H2O + NAD + N4-Acetylaminobutanal => NADH + 2 H+ + 4-Acetamidobutanoate  (cytosol)

28. D-Aspartate:2-oxoglutarate aminotransferase, EC 2.6.1.21
   D-Aspartate + 4-Hydroxy-2-oxoglutarate <=> Oxaloacetate + 4-Hydroxy-L-glutamate  (cytosol)